EMBL GEMs Veillonella seminalis ACS 216 V Col6b: Transport
Organism: Veillonella seminalis ACS 216 V Col6b
65 reactions and 76 genes.
The model file names no subsystems; reactions are grouped by the subsystem or pathway that their identifiers have in BiGG, VMH, KEGG or MetaCyc, so a group may be only a fragment of its pathway.

reaction | equation | compartment | EC | gene rule | PMID
2PGLYCt6: 2 Phosphoglycolate transport inout via proton symport | H+ [extracellular space] + 2-Phosphoglycolate [extracellular space] <=> 2-Phosphoglycolate [cytosol] + H+ [cytosol] | several | - | - | -
AGMPTRCtpp: Agmatine/putrescine antiporter (periplasm) | Putrescine [cytosol] + Agmatine [periplasm] <=> Agmatine [cytosol] + Putrescine [periplasm] | several | - | EO126_RS06395 | -
ASPt2r: L aspartate reversible transport via proton symport | L-Aspartate [extracellular space] + H+ [extracellular space] <=> L-Aspartate [cytosol] + H+ [cytosol] | several | - | EO126_RS04010 | -
CD2abc1: Cadmium transport out via ABC system | ATP [cytosol] + Cadmium [cytosol] + H2O [cytosol] => ADP [cytosol] + H+ [cytosol] + Phosphate [cytosol] + Cadmium [extracellular space] | several | 3.6.3.46 | WP_006555917.1 or EO126_RS08420 or EO126_RS09395 | -
CD2t4: Cadminum transport out via antiport | Cadmium [cytosol] + H+ [extracellular space] + Potassium [extracellular space] => H+ [cytosol] + Potassium [cytosol] + Cadmium [extracellular space] | several | - | WP_006554906.1 | -
CITt14: Citrate transport in via Ca complex | Calcium [extracellular space] + Citrate [extracellular space] + H+ [extracellular space] => Calcium [cytosol] + Citrate [cytosol] + H+ [cytosol] | several | - | - | -
COabc: Cobalt transport via ABC system | ATP [cytosol] + H2O [cytosol] + Co2+ [extracellular space] => ADP [cytosol] + Co2+ [cytosol] + H+ [cytosol] + Phosphate [cytosol] | several | - | (EO126_RS10155 and WP_006555301.1) or (WP_006555681.1 and WP_006555682.1 and WP_006555683.1) | -
CSNt2: Cytosine transport in via proton symport | Cytosine [extracellular space] + H+ [extracellular space] => Cytosine [cytosol] + H+ [cytosol] | several | - | WP_006555488.1 | -
Cut1: Copper export via ATPase | ATP [cytosol] + Cu2+ [cytosol] + H2O [cytosol] => ADP [cytosol] + H+ [cytosol] + Phosphate [cytosol] + Cu2+ [extracellular space] | several | 3.6.3.4 | WP_006556451.1 | -
DALAt2r: D-alanine transport via proton symport | D-Alanine [extracellular space] + H+ [extracellular space] <=> D-Alanine [cytosol] + H+ [cytosol] | several | - | EO126_RS01165 or EO126_RS06760 or WP_006556280.1 | -
DDCAt2pp: Dodecanoate transport via proton symport | Dodecanoate (n-C12:0) [periplasm] + H+ [periplasm] => Dodecanoate (n-C12:0) [cytosol] + H+ [cytosol] | several | - | - | -
DIPEPabc15: Dipeptide transport via ABC system  cgly | ATP [cytosol] + H2O [cytosol] + Cys-Gly [extracellular space] => ADP [cytosol] + Cys-Gly [cytosol] + H+ [cytosol] + Phosphate [cytosol] | several | - | WP_006556367.1 and WP_006556368.1 and WP_006556371.1 and WP_051018270.1 | -
DSERt2: D-serine transport via proton symport | H+ [extracellular space] + D-Serine [extracellular space] <=> H+ [cytosol] + D-Serine [cytosol] | several | - | EO126_RS01165 or WP_006556280.1 | -
FE2abc: Iron (II) transport via ABC system | ATP [cytosol] + H2O [cytosol] + Fe2+ [extracellular space] => ADP [cytosol] + Fe2+ [cytosol] + H+ [cytosol] + Phosphate [cytosol] | several | - | era or WP_006556933.1 | -
FE3abc: Iron (III) transport via ABC system | ATP [cytosol] + H2O [cytosol] + Fe3+ [extracellular space] => ADP [cytosol] + Fe3+ [cytosol] + H+ [cytosol] + Phosphate [cytosol] | several | 3.6.3.30 | EO126_RS05590 and WP_006556578.1 and WP_040771280.1 | -
FRUpts: D-fructose transport via PEP:Pyr PTS | Phosphoenolpyruvate [cytosol] + D-Fructose [extracellular space] => D-Fructose 1-phosphate [cytosol] + Pyruvate [cytosol] | several | - | WP_006555491.1 or (WP_006555491.1 and ptsP and EO126_RS06265) | -
FUMt2r: Fumarate reversible transport via symport | Fumarate [extracellular space] + H+ [extracellular space] <=> Fumarate [cytosol] + H+ [cytosol] | several | - | EO126_RS04150 or EO126_RS04010 | -
GALabc: D-galactose transport via ABC system | ATP [cytosol] + H2O [cytosol] + D-Galactose [extracellular space] => ADP [cytosol] + D-Galactose [cytosol] + H+ [cytosol] + Phosphate [cytosol] | several | 3.6.3.17 | WP_081580057.1 | -
GALTpts: Galactitol transport via PEP:Pyr PTS | Phosphoenolpyruvate [cytosol] + Galactitol [extracellular space] => Galactitol 1-phosphate [cytosol] + Pyruvate [cytosol] | several | - | - | -
GLCNt2ir: D gluconate transport via proton symport | H+ [extracellular space] + D Gluconate [extracellular space] => H+ [cytosol] + D Gluconate [cytosol] | several | - | - | -
GLCNt2r: D-gluconate transport via proton symport, reversible | D-Gluconate [extracellular space] + H+ [extracellular space] <=> D-Gluconate [cytosol] + H+ [cytosol] | several | - | WP_006556666.1 | -
GLNabc: L-glutamine transport via ABC system | ATP [cytosol] + H2O [cytosol] + L-Glutamine [extracellular space] => ADP [cytosol] + L-Glutamine [cytosol] + H+ [cytosol] + Phosphate [cytosol] | several | 3.6.3.21 | EO126_RS06765 and EO126_RS04425 and EO126_RS04420 | -
GLUabc: L-glutamate transport via ABC system | ATP [cytosol] + H2O [cytosol] + L-Glutamate [extracellular space] => ADP [cytosol] + L-Glutamate [cytosol] + H+ [cytosol] + Phosphate [cytosol] | several | 3.6.3.21 | EO126_RS04425 and WP_040771177.1 | -
GLUt2r: L glutamate transport via proton symport  reversible | L-Glutamate [extracellular space] + H+ [extracellular space] <=> L-Glutamate [cytosol] + H+ [cytosol] | several | - | WP_006555698.1 or EO126_RS04010 | -
GLUt4: Na+/glutamate symport | L-Glutamate [extracellular space] + Sodium [extracellular space] => L-Glutamate [cytosol] + Sodium [cytosol] | several | - | WP_006555499.1 or EO126_RS01120 or EO126_RS04010 | -
GLYC3Pabc: Sn-Glycerol 3-phosphate transport via ABC system | ATP [cytosol] + H2O [cytosol] + Glycerol 3-phosphate [extracellular space] => ADP [cytosol] + Glycerol 3-phosphate [cytosol] + H+ [cytosol] + Phosphate [cytosol] | several | 3.6.3.20 | WP_006555224.1 and WP_006555225.1 and EO126_RS10115 | -
GLYCt1: Glycerol transport via uniport (facilitated diffusion) | Glycerol [extracellular space] => Glycerol [cytosol] | several | - | WP_006555518.1 | -
HDCAt2pp: Hexadecanoate transport via proton symport | H+ [periplasm] + Hexadecanoate (n-C16:0) [periplasm] => H+ [cytosol] + Hexadecanoate (n-C16:0) [cytosol] | several | - | EO126_RS05460 | -
HISt2r: L histidine reversible transport via proton symport | H+ [extracellular space] + L-Histidine [extracellular space] <=> H+ [cytosol] + L-Histidine [cytosol] | several | - | EO126_RS06395 | -
HPACt2r: Ydroxyphenylacetate transport in via proton symporter | H+ [extracellular space] + 4-Hydroxyphenylacetate [extracellular space] <=> H+ [cytosol] + 4-Hydroxyphenylacetate [cytosol] | several | - | - | -
ILEt2r: L isoleucine reversible transport via proton symport | H+ [extracellular space] + L-Isoleucine [extracellular space] <=> H+ [cytosol] + L-Isoleucine [cytosol] | several | - | WP_006554964.1 or WP_051018206.1 | -
LEUt2r: L leucine reversible transport via proton symport | H+ [extracellular space] + L-Leucine [extracellular space] <=> H+ [cytosol] + L-Leucine [cytosol] | several | - | WP_006554964.1 or WP_051018206.1 | -
LYSt3r: L lysine transport out via proton antiport reversible | L-Lysine [cytosol] + H+ [extracellular space] => H+ [cytosol] + L-Lysine [extracellular space] | several | - | WP_006556318.1 | -
MALt2r: L malate reversible transport via proton symport | H+ [extracellular space] + L-Malate [extracellular space] <=> H+ [cytosol] + L-Malate [cytosol] | several | - | EO126_RS04150 or EO126_RS04010 | -
METabc: L-methionine transport via ABC system | ATP [cytosol] + H2O [cytosol] + L-Methionine [extracellular space] => ADP [cytosol] + H+ [cytosol] + L-Methionine [cytosol] + Phosphate [cytosol] | several | - | (WP_006556218.1 and WP_006556260.1 and WP_040771437.1) or (WP_006556260.1 and WP_006556261.1 and WP_006556262.1) | -
MG2abc: Magnesium transport via ABC system | ATP [cytosol] + H2O [cytosol] + Magnesium [extracellular space] => ADP [cytosol] + H+ [cytosol] + Magnesium [cytosol] + Phosphate [cytosol] | several | 3.6.3.2 | EO126_RS06650 | -
MGt5: Magnesium transport in/out via permease (no H+) | Magnesium [extracellular space] => Magnesium [cytosol] | several | - | EO126_RS03160 | -
MNt2: Manganese transport in via proton symport | H+ [extracellular space] + Mn2+ [extracellular space] => H+ [cytosol] + Mn2+ [cytosol] | several | - | WP_006555480.1 | -
NAt3_2: Sodium proton antiporter (H:NA is 2) | Sodium [cytosol] + 2 H+ [extracellular space] => 2 H+ [cytosol] + Sodium [extracellular space] | several | - | EO126_RS05535 or nhaA | -
NO3t2: Nitrate transport in via proton symport | H+ [extracellular space] + Nitrate [extracellular space] => H+ [cytosol] + Nitrate [cytosol] | several | - | WP_006556630.1 | -
OCDCAt2pp: Octadecanoate transport via proton symport | H+ [periplasm] + Octadecanoate (n-C18:0) [periplasm] => H+ [cytosol] + Octadecanoate (n-C18:0) [cytosol] | several | - | - | -
OCDCEAt2pp: Octadecenoate transport via proton symport | H+ [periplasm] + Octadecenoate (n-C18:1) [periplasm] => H+ [cytosol] + Octadecenoate (n-C18:1) [cytosol] | several | - | - | -
PHEt2r: L phenylalanine reversible transport via proton symport | H+ [extracellular space] + L-Phenylalanine [extracellular space] <=> H+ [cytosol] + L-Phenylalanine [cytosol] | several | - | EO126_RS06395 | -
PIabc: Phosphate transport via ABC system | ATP [cytosol] + H2O [cytosol] + Phosphate [extracellular space] => ADP [cytosol] + H+ [cytosol] + 2 Phosphate [cytosol] | several | 3.6.3.27 | pstB or (pstB and pstA and WP_006555530.1 and WP_040770978.1) | -
SERt2r: L serine reversible transport via proton symport | H+ [extracellular space] + L-Serine [extracellular space] <=> H+ [cytosol] + L-Serine [cytosol] | several | - | WP_006555231.1 or EO126_RS01165 or WP_006556280.1 | -
SO4t2: Sulfate transport in via proton symport | H+ [extracellular space] + Sulfate [extracellular space] => H+ [cytosol] + Sulfate [cytosol] | several | - | EO126_RS09025 | -
St: Sulfur diffusion | Sulfur [extracellular space] <=> Sulfur [cytosol] | several | - | none (spontaneous) | -
SUCCt2b: Succinate efflux via proton symport | H+ [cytosol] + Succinate [cytosol] => H+ [extracellular space] + Succinate [extracellular space] | several | - | WP_006556170.1 | -
TARTRt7: Tartrate/succinate antiporter | Succinate [cytosol] + L-tartrate [extracellular space] <=> L-tartrate [cytosol] + Succinate [extracellular space] | several | - | EO126_RS08295 | -
SUCpts: Sucrose transport via PEP:Pyr PTS | Phosphoenolpyruvate [cytosol] + Sucrose [extracellular space] => Pyruvate [cytosol] + Sucrose 6-phosphate [cytosol] | several | - | - | -
SULAabc: Sulfoacetate transport via ABC system | ATP [cytosol] + H2O [cytosol] + Sulfoacetate [extracellular space] => ADP [cytosol] + H+ [cytosol] + Phosphate [cytosol] + Sulfoacetate [cytosol] | several | - | - | -
THMabc: Thiamine transport via ABC system | ATP [cytosol] + H2O [cytosol] + Thiamin [extracellular space] => ADP [cytosol] + H+ [cytosol] + Phosphate [cytosol] + Thiamin [cytosol] | several | - | - | -
TRPt2r: L tryptophan reversible transport via proton symport | H+ [extracellular space] + L-Tryptophan [extracellular space] <=> H+ [cytosol] + L-Tryptophan [cytosol] | several | - | EO126_RS06395 | -
TTDCAt2pp: Tetradecanoate transport via proton symport | H+ [periplasm] + Tetradecanoate (n-C14:0) [periplasm] => H+ [cytosol] + Tetradecanoate (n-C14:0) [cytosol] | several | - | - | -
TYRt2r: L tyrosine reversible transport via proton symport | H+ [extracellular space] + L-Tyrosine [extracellular space] <=> H+ [cytosol] + L-Tyrosine [cytosol] | several | - | EO126_RS06395 | -
URAt2: Uracil transport in via proton symport | H+ [extracellular space] + Uracil [extracellular space] => H+ [cytosol] + Uracil [cytosol] | several | - | uraA | -
URATEt_1: Urate permease | H+ [extracellular space] + Urate [extracellular space] <=> H+ [cytosol] + Urate [cytosol] | several | - | WP_006555695.1 or EO126_RS07855 | -
VALt2r: L valine reversible transport via proton symport | H+ [extracellular space] + L-Valine [extracellular space] <=> H+ [cytosol] + L-Valine [cytosol] | several | - | WP_006554964.1 or WP_051018206.1 | -
XANt2: Xanthine transport in via proton symport | H+ [extracellular space] + Xanthine [extracellular space] => H+ [cytosol] + Xanthine [cytosol] | several | - | WP_006555695.1 or EO126_RS07855 | -
NO2t2r: Nitrite transport in via proton symport, reversible | H+ [extracellular space] + Nitrite [extracellular space] <=> H+ [cytosol] + Nitrite [cytosol] | several | - | EO126_RS06700 or WP_006556630.1 | -
NO3t7: Nitrate transport in via nitrite antiport | Nitrite [cytosol] + Nitrate [extracellular space] => Nitrate [cytosol] + Nitrite [extracellular space] | several | - | EO126_RS06700 | -
RIBabc: D-ribose transport via ABC system | ATP [cytosol] + H2O [cytosol] + D-Ribose [extracellular space] => ADP [cytosol] + H+ [cytosol] + Phosphate [cytosol] + D-Ribose [cytosol] | several | 3.6.3.17 | WP_006555749.1 and EO126_RS01835 and EO126_RS01830 and rbsD | -
RIBabc1: D ribose transport out via ABC system | ATP [cytosol] + H2O [cytosol] + D-Ribose [cytosol] => ADP [cytosol] + H+ [cytosol] + Phosphate [cytosol] + D-Ribose [extracellular space] | several | - | WP_006555749.1 and EO126_RS01835 and EO126_RS01830 and rbsD | -
ZN2t4: Zinc transport out via antiport | Zinc [cytosol] + H+ [extracellular space] + Potassium [extracellular space] => H+ [cytosol] + Potassium [cytosol] + Zinc [extracellular space] | several | - | WP_006554906.1 | -
ZNabc: Zinc transport via ABC system | ATP [cytosol] + H2O [cytosol] + Zinc [extracellular space] => ADP [cytosol] + H+ [cytosol] + Phosphate [cytosol] + Zinc [cytosol] | several | 3.6.3.5 | WP_006556373.1 and EO126_RS05785 and WP_081580070.1 | -